Citric acid cycle in Staphylococcus epidermidis ATCC 12228
Subsystem of AGORA 1.03 Staphylococcus epidermidis ATCC 12228, a genome-scale metabolic model of Staphylococcus epidermidis ATCC 12228. It holds 24 reactions and 29 genes.

- Citrate ⇌ Isocitrate in the cytosol. Aconitase (EC 4.2.1.3), encoded by 176280.1.peg.1032.
- cis-Aconitate + H2O ⇌ Isocitrate in the cytosol. aconitase (half-reaction B, Isocitrate hydro-lyase) (EC 4.2.1.3), encoded by unknown gene and g.165.peg.410.
- Isocitrate + NADP+ → 2-Oxoglutarate + CO2 + NADPH in the cytosol. Isocitrate Dehydrogenase (NADP), encoded by 176280.1.peg.1370.
- CO2 + Reduced ferredoxin + Succinyl-CoA ⇌ 2-Oxoglutarate + CoA + Oxidized ferredoxin + H+ in the cytosol. 2-oxoglutarate synthase (rev), encoded by 176280.1.peg.967 or 176280.1.peg.968.
- 2-Oxoglutarate + H+ + Thiamine diphosphate → 3-Carboxy-1-hydroxypropyl-ThPP + CO2 in the cytosol. 2-oxoglutarate dehydrogenase, encoded by g.165.peg.110.
- 3-Carboxy-1-hydroxypropyl-ThPP + lipoamide ⇌ S-Succinyldihydrolipoamide + Thiamine diphosphate in the cytosol. 3-Carboxy-1-hydroxypropyl-ThPP:lipoamide, encoded by g.165.peg.110.
- Citrate ⇌ cis-Aconitate + H2O in the cytosol. aconitase (half-reaction A, Citrate hydro-lyase) (EC 4.2.1.3), encoded by unknown gene and g.165.peg.410.
- Citrate + CoA + H+ ⇌ Acetyl-CoA + H2O + Oxaloacetate in the cytosol. Oxaloacetate synthase, reversible, encoded by 176280.1.peg.1371.
- (S)-malate(2-) + NAD+ ⇌ H+ + NADH + Oxaloacetate in the cytosol. Malate Dehydrogenase (EC 1.1.1.299, 1.1.1.37), encoded by 176280.1.peg.461.
- ITP(3-) + Oxaloacetate → CO2 + IDP(3-) + Phosphoenolpyruvate in the cytosol. ITP oxaloacetate carboxy lyase adding ITP phosphoenolpyruvate forming, irreversible, encoded by g.165.peg.2426.
- ATP + Oxaloacetate ⇌ ADP + CO2 + Phosphoenolpyruvate in the cytosol. phosphoenolpyruvate carboxykinase, encoded by 176280.1.peg.1459.
- FADH2 + Ubiquinone-8 ⇌ FAD + Ubiquinol-8 in the cytosol. succinate dehyrdogenase, encoded by (g.165.peg.2069 and g.165.peg.2325) or g.165.peg.2274.
- Fumarate + Menaquinol 8 → Menaquinone 8 + Succinate in the cytosol. fumarate reductase, encoded by 176280.1.peg.840 and 176280.1.peg.841 and 176280.1.peg.842.
- (S)-malate(2-) + Menaquinone 8 → Menaquinol 8 + Oxaloacetate in the cytosol. Malate dehydrogenase (menaquinone 8 as acceptor), encoded by 176280.1.peg.157 or 176280.1.peg.1943 or 176280.1.peg.2158 or 176280.1.peg.266.
- Menaquinone 8 + Succinate → Fumarate + Menaquinol 8 in the cytosol. succinate dehydrogenase (irreversible) (menaquinone8), encoded by 176280.1.peg.841 and 176280.1.peg.842.
- 2-Demethylmenaquinol 8 + Fumarate → 2-Demethylmenaquinone 8 + Succinate in the cytosol. fumarate reductase (EC 1.3.99.1), encoded by 176280.1.peg.840 and 176280.1.peg.841 and 176280.1.peg.842.
- FAD + Succinate ⇌ FADH2 + Fumarate in the cytosol. succinate dehydrogenase (EC 1.3.5.1), encoded by (g.165.peg.2069 and g.165.peg.2325 and g.165.peg.2274) or g.165.peg.680.
- Fumarate + Ubiquinol-8 → Ubiquinone-8 + Succinate in the cytosol. fumarate reductase, no gene assigned.
- Ubiquinone-8 + Succinate → Fumarate + Ubiquinol-8 in the cytosol. succinate dehydrogenase (irreversible), encoded by 176280.1.peg.841 and 176280.1.peg.842.
- Fumarate + H2O ⇌ (S)-malate(2-) in the cytosol. Fumarase (EC 4.2.1.2), encoded by 176280.1.peg.1532.
- FAD + (S)-malate(2-) → FADH2 + Oxaloacetate in the cytosol. (S)-Malate:FAD oxidoreductase, irreversible, encoded by g.165.peg.1758 or g.165.peg.1077 or g.165.peg.580 or g.165.peg.995.
- (S)-malate(2-) + Ubiquinone-8 → Oxaloacetate + Ubiquinol-8 in the cytosol. Malate dehydrogenase (ubiquinone 8 as acceptor), encoded by 176280.1.peg.157 or 176280.1.peg.1943 or 176280.1.peg.2158 or 176280.1.peg.266.
- ATP + CoA + Succinate ⇌ ADP + phosphate + Succinyl-CoA in the cytosol. succinyl-CoA synthetase (ADP-forming) (EC 6.2.1.5), encoded by 176280.1.peg.923 or 176280.1.peg.924.
- dihydrolipoamide + Succinyl-CoA → S-Succinyldihydrolipoamide + CoA in the cytosol. succinyl-CoA:enzyme N6-(dihydrolipoyl)lysine S-succinyltransferase, irreversible, encoded by g.165.peg.659.

Genes: g.165.peg.110, 176280.1.peg.1032, g.165.peg.410, 176280.1.peg.840, 176280.1.peg.841, 176280.1.peg.842, 176280.1.peg.1532, 176280.1.peg.1370, g.165.peg.1758, g.165.peg.1077, g.165.peg.580, g.165.peg.995, 176280.1.peg.461, 176280.1.peg.157, 176280.1.peg.1943, 176280.1.peg.2158, 176280.1.peg.266, g.165.peg.2426, 176280.1.peg.1371, 176280.1.peg.967, 176280.1.peg.968, 176280.1.peg.1459, g.165.peg.2069, g.165.peg.2325, g.165.peg.2274, g.165.peg.680, 176280.1.peg.923, 176280.1.peg.924, g.165.peg.659